anaerobic energy metabolism (invertebrates, cytosol) in Streptococcus constellatus subsp. constellatus
Subsystem of Generated by homology with MetaCyc database (JunGeng/Microbiota-D3), a genome-scale metabolic model of Streptococcus constellatus subsp. constellatus. It holds 4 reactions and 4 genes.

- L-alanine <-> D-alanine in the system. alanine racemase (EC 5.1.1.1), encoded by alr.
- 2-oxoglutarate + L-alanine <-> L-glutamate + pyruvate in the system. alanine aminotransferase;alanine:2-oxoglutarate aminotransferase;alanine transaminase;glutamatemdashpyruvate aminotransferase;L-alanine:2-oxoglutarate aminotransferase (EC 2.6.1.2), encoded by I6J13_RS05000.
- 2-oxoglutarate + L-aspartate <-> L-glutamate + oxaloacetate in the system. aspartate aminotransferase;aspartate transaminase (EC 2.6.1.1), encoded by I6J13_RS02300.
- ADP + phosphoenolpyruvate + H+ -> ATP + pyruvate in the system. pyruvate kinase (EC 2.7.1.40), encoded by pyk.